Organism: Bos taurus
Category: Metabolite Pathway / Metabolic
Propagated by homology from SMP0018940

Description
A triglyceride (TG, triacylglycerol, TAG, or triacylglyceride) is an ester derived from glycerol and three fatty acids. Triglycerides are the main constituents of body fat in humans and other animals, as well as vegetable fat. They are also present in the blood to enable the bidirectional transference of adipose fat and blood glucose from the liver, and are a major component of human skin oils. (Wikipedia) De novo biosynthesis of triglycerides is also known as the phosphatidic acid pathway, and it is mainly associated with the liver and adipose tissue. All membrane-localized enzymes are coloured dark green in the image. First, dihydroxyacetone phosphate (or glycerone phosphate) from glycolysis is used by the cytosolic enzyme glycerol-3-phosphate dehydrogenase [NAD(+)] to synthesize sn-glycerol 3-phosphate. Second, the mitochondrial outer membrane enzyme glycerol-3-phosphate acyltransferase esterifies an acyl-group to the sn-1 position of sn-glycerol 3-phosphate to form 1-acyl-sn-glycerol 3-phosphate (lysophosphatidic acid or LPA). The next three steps are localized to the endoplasmic reticulum membrane. The enzyme 1-acyl-sn-glycerol-3-phosphate acyltransferase converts LPA into phosphatidic acid (1,2-diacyl-sn-glycerol 3-phosphate) by esterifying an acyl-group to the sn-2 position of the glycerol backbone. Next, magnesium-dependent phosphatidate phosphatase catalyzes the conversion of phosphatidic acid into diacylglycerol. Last, the enzyme diacylglycerol O-acyltransferase synthesizes triacylglycerol from diacylglycerol and a fatty acyl-CoA.

Reactions among these elements
1. Dihydroxyacetone phosphate + NADH => Glycerol 3-phosphate + NAD; catalysed by Glycerol-3-phosphate dehydrogenase [NAD(+)], cytoplasmic (GPD1)
2. Eicosanoyl-CoA + Glycerol 3-phosphate => Coenzyme A + LysoPA(20:0/0:0); catalysed by Glycerol-3-phosphate acyltransferase (GNPAT)
3. LysoPA(20:0/0:0) + Stearoyl-CoA => Coenzyme A + PA(20:0/18:0); catalysed by 1-Acyl-sn-glycerol-3-phosphate acyltransferase (AGPAT1)
4. PA(20:0/18:0) + Water => DG(20:0/18:0/0:0) + Phosphate; catalysed by Phosphatidate phosphatase
5. DG(20:0/18:0/0:0) + Meadoyl-CoA => TG(20:0/18:0/20:3(5Z,8Z,11Z)) + Coenzyme A; catalysed by Diacylglycerol O-acyltransferase

Proteins
Glycerol-3-phosphate dehydrogenase [NAD(+)], cytoplasmic (GPD1, Q5EA88)

Metabolites
Coenzyme A; DG(20:0/18:0/0:0); Dihydroxyacetone phosphate; Eicosanoyl-CoA; Glycerol 3-phosphate; Hydrogen Ion; LysoPA(20:0/0:0); Meadoyl-CoA; NAD; NADH; PA(20:0/18:0); Phosphate; Stearoyl-CoA; TG(20:0/18:0/20:3(5Z,8Z,11Z)); Water

References
PMID 16305752, PMID 16276094, PMID 11860120, PMID 19393038, PMID 11827942, PMID 12077321

Pathway: De Novo Triacylglycerol Biosynthesis TG(20:0/18:0/20:3(5Z,8Z,11Z)) (SMP0152625)